One subsystem of AGORA2 Clostridium pasteurianum DSM 525 ATCC 6013, a genome-scale metabolic model of Clostridium pasteurianum DSM 525 ATCC 6013, version 2.01: 13 reactions and 22 genes.

- 2-Dehydro-3-deoxy-D-gluconate 6-phosphate <-> Glyceraldehyde 3-phosphate + Pyruvate in the cytosol. 2-dehydro-3-deoxy-D-gluconate-6-phosphate (EC 4.1.2.14), encoded by (F502_RS02325 or F502_RS10150) and (F502_RS10150 or F502_RS02325). MetaNetX MNXR55318.
- Glyceraldehyde 3-phosphate + Sedoheptulose 7-phosphate <-> D-Erythrose 4-phosphate + D-Fructose 6-phosphate in the cytosol. Transaldolase (EC 2.2.1.2), encoded by F502_RS15605 or F502_RS15680 or F502_RS15845. KEGG R01827; MetaNetX MNXR104715.
- Sedoheptulose 1,7-bisphosphate <-> Dihydroxyacetone phosphate + D-Erythrose 4-phosphate in the cytosol. Sedoheptulose 1,7-bisphosphate D-glyceraldehyde-3-phosphate-lyase (EC 4.1.2.13), encoded by F502_RS13080. MetaNetX MNXR2186.
- D-Erythrose 4-phosphate + D-xylulose 5-phosphate(2-) <-> D-Fructose 6-phosphate + Glyceraldehyde 3-phosphate in the cytosol. Transketolase (EC 2.2.1.1), encoded by F502_RS11870 or (F502_RS15675 or F502_RS05870) or (F502_RS05875 or F502_RS15670). KEGG R01830; MetaNetX MNXR104869.
- alpha-D-Ribose 5-phosphate + D-xylulose 5-phosphate(2-) <-> Glyceraldehyde 3-phosphate + Sedoheptulose 7-phosphate in the cytosol. Transketolase (EC 2.2.1.1), encoded by F502_RS11870 or (F502_RS15675 or F502_RS05870) or (F502_RS15670 or F502_RS05875). MetaNetX MNXR104868.
- ATP + Sedoheptulose 7-phosphate -> ADP + proton + Sedoheptulose 1,7-bisphosphate in the cytosol. ATPSedoheptulose 7-phosphate 1-phosphotransferase (EC 2.7.1.11), encoded by F502_RS14815 or F502_RS05765. MetaNetX MNXR4174.
- D-gluconate -> 2-Dehydro-3-deoxy-D-gluconate + Water in the cytosol. Gluconate dehydratase (EC 4.2.1.39), encoded by F502_RS02345. MetaNetX MNXR7637.
- alpha-D-Ribose 1-phosphate <-> alpha-D-Ribose 5-phosphate in the cytosol. Phosphopentomutase (EC 5.4.2.-, 5.4.2.2, 5.4.2.7), encoded by F502_RS08500. MetaNetX MNXR103115.
- ATP + alpha-D-Ribose 5-phosphate <-> AMP + proton + 5-Phospho-alpha-D-ribose 1-diphosphate in the cytosol. Phosphoribosylpyrophosphate Synthetase (EC 2.7.6.1), encoded by F502_RS17910 or F502_RS19230. MetaNetX MNXR103215.
- alpha-D-Ribose 5-phosphate <-> D-ribulose 5-phosphate(2-) in the cytosol. Ribose-5-Phosphate Isomerase (EC 5.3.1.6), encoded by F502_RS05940 or (F502_RS00765 or F502_RS14960). MetaNetX MNXR104084.
- D-ribulose 5-phosphate(2-) <-> D-xylulose 5-phosphate(2-) in the cytosol. Ribulose 5-Phosphate 3-Epimerase (EC 5.1.3.1), encoded by F502_RS04270. KEGG R01529; MetaNetX MNXR104083.
- ATP + D-xylulose -> ADP + proton + D-xylulose 5-phosphate(2-) in the cytosol. Xylulokinase (EC 2.7.1.17), encoded by F502_RS10810. KEGG R01639; MetaNetX MNXR105255.
- 2-Deoxy-D-ribose 1-phosphate <-> 2-deoxy-D-ribose 5-phosphate(2-) in the cytosol. 2-Deoxy-D-Ribose 1-Phosphate 1, 5-Phosphomutase Ec:5.4.2.7, encoded by F502_RS08500. MetaNetX MNXR4396.

Genes: F502_RS02325, F502_RS10150, F502_RS13080, F502_RS02345, F502_RS14815, F502_RS05765, F502_RS08500, F502_RS17910, F502_RS19230, F502_RS04270, F502_RS05940, F502_RS00765, F502_RS14960, F502_RS15605, F502_RS15680, F502_RS15845, F502_RS11870, F502_RS15675, F502_RS05870, F502_RS15670, F502_RS05875, F502_RS10810

Subsystem: Pentose phosphate pathway